One subsystem of myb71_corrected (jotech/gapseq), a genome-scale metabolic model of an organism or community that the file does not name: 3 reactions and 8 genes.
The model file names no subsystems; reactions are grouped by the subsystem or pathway that their identifiers have in BiGG, VMH, KEGG or MetaCyc, so a group may be only a fragment of its pathway.

1. trans-3-Chloro-2-propene-1-ol:NAD+ oxidoreductase, EC 1.1.1.1
   NAD + trans-3-Chloro-2-propene-1-ol <=> NADH + H+ + 3-Chloroallyl aldehyde  (cytosol_0)
   Genes: (fig|6666666.289771.peg.1125) or (fig|6666666.289771.peg.4214) or (fig|6666666.289771.peg.4808) or (fig|6666666.289771.peg.3908) or (fig|6666666.289771.peg.224)

2. cis-3-Chloro-2-propene-1-ol:NAD+ oxidoreductase, EC 1.1.1.1
   NAD + cis-3-Chloro-2-propene-1-ol <=> NADH + H+ + cis-3-Chloroallyl aldehyde  (cytosol_0)
   Genes: (fig|6666666.289771.peg.224) or (fig|6666666.289771.peg.3908) or (fig|6666666.289771.peg.4808) or (fig|6666666.289771.peg.4214) or (fig|6666666.289771.peg.1125)

3. dichloromethane chloride lyase adding H2O chloride hydrolysing formaldehyde forming, EC 4.5.1.3
   H2O + Dichloromethane <=> Formaldehyde + 2 H+ + 2 Cl-  (cytosol_0)
   Genes: (fig|6666666.289771.peg.3144) or (fig|6666666.289771.peg.729) or (fig|6666666.289771.peg.5105)

Subsystem: Chloroalkane and chloroalkene degradation